One subsystem of KBase model GCF_001553195.1, a genome-scale metabolic model of Mycoplasmopsis canis PG 14: 13 reactions and 2 genes.
The model file names no subsystems; reactions are grouped by the subsystem or pathway that their identifiers have in BiGG, VMH, KEGG or MetaCyc, so a group may be only a fragment of its pathway.

1. CoA:apo-[acyl-carrier-protein] pantetheinephosphotransferase, EC 2.7.8.-, 2.7.8.7
   CoA + apo-ACP ⇌ Adenosine 3-5-bisphosphate + ACP  (cytosol)
   Genes: AXW82_RS00300
   KEGG R01625

2. acyl carrier protein synthase, mitochondrial
   Adenosine 3-5-bisphosphate + 2 H+ + Phosphopantetheine → H2O + CoA  (cytosol)

3. pyruvate:pyruvate acetaldehydetransferase (decarboxylating), EC 2.2.1.6
   2 Pyruvate + H+ → CO2 + ALCTT  (cytosol)
   KEGG R00006

4. 2,3-Dihydroxy-3-methylbutanoate:NADP+ oxidoreductase (isomerizing), EC 1.1.1.86
   NADPH + H+ + ALCTT → NADP + 2,3-Dihydroxy-isovalerate  (cytosol)
   KEGG R03051

5. 2,3-Dihydroxy-3-methylbutanoate hydro-lyase, EC 4.2.1.9
   2,3-Dihydroxy-isovalerate → H2O + 3-Methyl-2-oxobutanoate  (cytosol)
   KEGG R01209

6. 5,10-Methylenetetrahydrofolate:3-methyl-2-oxobutanoate hydroxymethyltransferase, EC 2.1.2.11
   H2O + 3-Methyl-2-oxobutanoate + 5-10-Methylenetetrahydrofolate → Tetrahydrofolate + 2-Dehydropantoate  (cytosol)
   KEGG R01226

7. (R)-Pantoate:NADP+ 2-oxidoreductase, EC 1.1.1.169
   NADPH + H+ + 2-Dehydropantoate → NADP + Pantoate  (cytosol)
   KEGG R02472

8. Pantothenate amidohydrolase, EC 3.5.1.22
   beta-Alanine + Pantoate → H2O + PAN  (cytosol)
   KEGG R02474

9. ATP:pantothenate 4'-phosphotransferase, EC 2.7.1.33
   ATP + PAN → ADP + H+ + 4-phosphopantothenate  (cytosol)
   KEGG R03018

10. (R)-4'-Phosphopantothenate:L-cysteine ligase, EC 6.3.2.5, 6.3.2.51
   ATP + L-Cysteine + 4-phosphopantothenate → PPi + AMP + 2 H+ + (R)-4'-Phosphopantothenoyl-L-cysteine  (cytosol)
   KEGG R04230

11. N-[(R)-4'-Phosphopantothenoyl]-L-cysteine carboxy-lyase, EC 4.1.1.36
   H+ + (R)-4'-Phosphopantothenoyl-L-cysteine → CO2 + Phosphopantetheine  (cytosol)
   KEGG R03269

12. ATP:pantetheine-4'-phosphate adenylyltransferase, EC 2.7.7.3
   ATP + Phosphopantetheine ⇌ PPi + Dephospho-CoA  (cytosol)
   Genes: AXW82_RS02085
   KEGG R03035

13. ATP:dephospho-CoA 3'-phosphotransferase, EC 2.7.1.24
   ATP + Dephospho-CoA → ADP + CoA + H+  (cytosol)
   KEGG R00130

Subsystem: Pantothenate and CoA biosynthesis